v1 (niazchebuet/mazie_CH): Fatty acid elongation
Organism: Zea mays
71 reactions and 31 genes.
The model file names no subsystems; reactions are grouped by the subsystem or pathway that their identifiers have in BiGG, VMH, KEGG or MetaCyc, so a group may be only a fragment of its pathway.

reaction | equation | compartment | EC | gene rule | PMID
butanoyl-CoA acetyl-CoA C-butanoyltransferase | Acetyl-CoA + Butanoyl-CoA ⇌ CoA + 3-Oxohexanoyl-CoA |  Bundle sheath cytosol | - | GRMZM2G062029 or LOC101202696 [GRMZM2G085474] | -
butanoyl-CoA acetyl-CoA C-butanoyltransferase | Acetyl-CoA + Butanoyl-CoA ⇌ CoA + 3-Oxohexanoyl-CoA |  Bundle Sheath Peroxisome | - | GRMZM2G062029 or LOC101202696 [GRMZM2G085474] | -
(S)-hydroxyhexanoyl-CoA NAD+ oxidoreductase | NAD + (S)-Hydroxyhexanoyl-CoA ⇌ H+ + NADH + 3-Oxohexanoyl-CoA |  Bundle Sheath Peroxisome | - | LOC100285945 [GRMZM2G132903] | -
butanoyl-CoA acetyl-CoA C-butanoyltransferase | Acetyl-CoA + Butanoyl-CoA ⇌ CoA + 3-Oxohexanoyl-CoA |  Mesophyll cytosol | - | GRMZM2G062029 or LOC101202696 [GRMZM2G085474] | -
Palmitoyl-CoA hydrolase | H2O + C16:0-Fa_CoA ⇌ CoA + C16:0-Ffa |  Bundle sheath plastid | - | LOC100191529 [GRMZM2G109062] or LOC100277871 [GRMZM2G109142] or LOC100191529 [GRMZM2G109062] or LOC100286193 [GRMZM2G009888] or LOC100191529 [GRMZM2G109062] or LOC100273486 [GRMZM2G344476] or LOC100191529 [GRMZM2G109062] or LOC103635012 [GRMZM2G069295] or LOC100191529 [GRMZM2G109062] or GRMZM2G049565 or LOC100191529 [GRMZM2G109062] or LOC100383169 [GRMZM5G861357] or LOC100191529 [GRMZM2G109062] or LOC103627510 [GRMZM2G004752] or LOC100191529 [GRMZM2G109062] or LOC103627511 [GRMZM2G306566] or LOC100191529 [GRMZM2G109062] or LOC100502341 [GRMZM2G077811] or LOC100191529 [GRMZM2G109062] or LOC103646099 [GRMZM2G170509] or LOC100191529 [GRMZM2G109062] or LOC100278796 [GRMZM2G003720] or LOC100191529 [GRMZM2G109062] or LOC103647590 [GRMZM5G860226] or LOC100191529 [GRMZM2G109062] or LOC103647590 [GRMZM5G808017] or LOC100191529 [GRMZM2G109062] or LOC103649312 [GRMZM5G805030] or LOC100191529 [GRMZM2G109062] or LOC103644824 [GRMZM2G157824] or LOC100191529 [GRMZM2G109062] or LOC100283760 [GRMZM2G108135] or LOC100277871 [GRMZM2G109142] or LOC100286193 [GRMZM2G009888] or LOC100277871 [GRMZM2G109142] or LOC100273486 [GRMZM2G344476] or LOC100277871 [GRMZM2G109142] or LOC103635012 [GRMZM2G069295] or LOC100277871 [GRMZM2G109142] or GRMZM2G049565 or LOC100277871 [GRMZM2G109142] or LOC100383169 [GRMZM5G861357] or LOC100277871 [GRMZM2G109142] or LOC103627510 [GRMZM2G004752] or LOC100277871 [GRMZM2G109142] or LOC103627511 [GRMZM2G306566] or LOC100277871 [GRMZM2G109142] or LOC100502341 [GRMZM2G077811] or LOC100277871 [GRMZM2G109142] or LOC103646099 [GRMZM2G170509] or LOC100277871 [GRMZM2G109142] or LOC100278796 [GRMZM2G003720] or LOC100277871 [GRMZM2G109142] or LOC103647590 [GRMZM5G860226] or LOC100277871 [GRMZM2G109142] or LOC103647590 [GRMZM5G808017] or LOC100277871 [GRMZM2G109142] or LOC103649312 [GRMZM5G805030] or LOC100277871 [GRMZM2G109142] or LOC103644824 [GRMZM2G157824] or LOC100277871 [GRMZM2G109142] or LOC100283760 [GRMZM2G108135] or LOC100286193 [GRMZM2G009888] or LOC100273486 [GRMZM2G344476] or LOC100286193 [GRMZM2G009888] or LOC103635012 [GRMZM2G069295] or LOC100286193 [GRMZM2G009888] or GRMZM2G049565 or LOC100286193 [GRMZM2G009888] or LOC100383169 [GRMZM5G861357] or LOC100286193 [GRMZM2G009888] or LOC103627510 [GRMZM2G004752] or LOC100286193 [GRMZM2G009888] or LOC103627511 [GRMZM2G306566] or LOC100286193 [GRMZM2G009888] or LOC100502341 [GRMZM2G077811] or LOC100286193 [GRMZM2G009888] or LOC103646099 [GRMZM2G170509] or LOC100286193 [GRMZM2G009888] or LOC100278796 [GRMZM2G003720] or LOC100286193 [GRMZM2G009888] or LOC103647590 [GRMZM5G860226] or LOC100286193 [GRMZM2G009888] or LOC103647590 [GRMZM5G808017] or LOC100286193 [GRMZM2G009888] or LOC103649312 [GRMZM5G805030] or LOC100286193 [GRMZM2G009888] or LOC103644824 [GRMZM2G157824] or LOC100286193 [GRMZM2G009888] or LOC100283760 [GRMZM2G108135] or LOC100273486 [GRMZM2G344476] or LOC103635012 [GRMZM2G069295] or LOC100273486 [GRMZM2G344476] or GRMZM2G049565 or LOC100273486 [GRMZM2G344476] or LOC100383169 [GRMZM5G861357] or LOC100273486 [GRMZM2G344476] or LOC103627510 [GRMZM2G004752] or LOC100273486 [GRMZM2G344476] or LOC103627511 [GRMZM2G306566] or LOC100273486 [GRMZM2G344476] or LOC100502341 [GRMZM2G077811] or LOC100273486 [GRMZM2G344476] or LOC103646099 [GRMZM2G170509] or LOC100273486 [GRMZM2G344476] or LOC100278796 [GRMZM2G003720] or LOC100273486 [GRMZM2G344476] or LOC103647590 [GRMZM5G860226] or LOC100273486 [GRMZM2G344476] or LOC103647590 [GRMZM5G808017] or LOC100273486 [GRMZM2G344476] or LOC103649312 [GRMZM5G805030] or LOC100273486 [GRMZM2G344476] or LOC103644824 [GRMZM2G157824] or LOC100273486 [GRMZM2G344476] or LOC100283760 [GRMZM2G108135] or LOC103635012 [GRMZM2G069295] or GRMZM2G049565 or LOC103635012 [GRMZM2G069295] or LOC100383169 [GRMZM5G861357] or LOC103635012 [GRMZM2G069295] or LOC103627510 [GRMZM2G004752] or LOC103635012 [GRMZM2G069295] or LOC103627511 [GRMZM2G306566] or LOC103635012 [GRMZM2G069295] or LOC100502341 [GRMZM2G077811] or LOC103635012 [GRMZM2G069295] or LOC103646099 [GRMZM2G170509] or LOC103635012 [GRMZM2G069295] or LOC100278796 [GRMZM2G003720] or LOC103635012 [GRMZM2G069295] or LOC103647590 [GRMZM5G860226] or LOC103635012 [GRMZM2G069295] or LOC103647590 [GRMZM5G808017] or LOC103635012 [GRMZM2G069295] or LOC103649312 [GRMZM5G805030] or LOC103635012 [GRMZM2G069295] or LOC103644824 [GRMZM2G157824] or LOC103635012 [GRMZM2G069295] or LOC100283760 [GRMZM2G108135] or GRMZM2G049565 or LOC100383169 [GRMZM5G861357] or GRMZM2G049565 or LOC103627510 [GRMZM2G004752] or GRMZM2G049565 or LOC103627511 [GRMZM2G306566] or GRMZM2G049565 or LOC100502341 [GRMZM2G077811] or GRMZM2G049565 or LOC103646099 [GRMZM2G170509] or GRMZM2G049565 or LOC100278796 [GRMZM2G003720] or GRMZM2G049565 or LOC103647590 [GRMZM5G860226] or GRMZM2G049565 or LOC103647590 [GRMZM5G808017] or GRMZM2G049565 or LOC103649312 [GRMZM5G805030] or GRMZM2G049565 or LOC103644824 [GRMZM2G157824] or GRMZM2G049565 or LOC100283760 [GRMZM2G108135] or LOC100383169 [GRMZM5G861357] or LOC103627510 [GRMZM2G004752] or LOC100383169 [GRMZM5G861357] or LOC103627511 [GRMZM2G306566] or LOC100383169 [GRMZM5G861357] or LOC100502341 [GRMZM2G077811] or LOC100383169 [GRMZM5G861357] or LOC103646099 [GRMZM2G170509] or LOC100383169 [GRMZM5G861357] or LOC100278796 [GRMZM2G003720] or LOC100383169 [GRMZM5G861357] or LOC103647590 [GRMZM5G860226] or LOC100383169 [GRMZM5G861357] or LOC103647590 [GRMZM5G808017] or LOC100383169 [GRMZM5G861357] or LOC103649312 [GRMZM5G805030] or LOC100383169 [GRMZM5G861357] or LOC103644824 [GRMZM2G157824] or LOC100383169 [GRMZM5G861357] or LOC100283760 [GRMZM2G108135] or LOC103627510 [GRMZM2G004752] or LOC103627511 [GRMZM2G306566] or LOC103627510 [GRMZM2G004752] or LOC100502341 [GRMZM2G077811] or LOC103627510 [GRMZM2G004752] or LOC103646099 [GRMZM2G170509] or LOC103627510 [GRMZM2G004752] or LOC100278796 [GRMZM2G003720] or LOC103627510 [GRMZM2G004752] or LOC103647590 [GRMZM5G860226] or LOC103627510 [GRMZM2G004752] or LOC103647590 [GRMZM5G808017] or LOC103627510 [GRMZM2G004752] or LOC103649312 [GRMZM5G805030] or LOC103627510 [GRMZM2G004752] or LOC103644824 [GRMZM2G157824] or LOC103627510 [GRMZM2G004752] or LOC100283760 [GRMZM2G108135] or LOC103627511 [GRMZM2G306566] or LOC100502341 [GRMZM2G077811] or LOC103627511 [GRMZM2G306566] or LOC103646099 [GRMZM2G170509] or LOC103627511 [GRMZM2G306566] or LOC100278796 [GRMZM2G003720] or LOC103627511 [GRMZM2G306566] or LOC103647590 [GRMZM5G860226] or LOC103627511 [GRMZM2G306566] or LOC103647590 [GRMZM5G808017] or LOC103627511 [GRMZM2G306566] or LOC103649312 [GRMZM5G805030] or LOC103627511 [GRMZM2G306566] or LOC103644824 [GRMZM2G157824] or LOC103627511 [GRMZM2G306566] or LOC100283760 [GRMZM2G108135] or LOC100502341 [GRMZM2G077811] or LOC103646099 [GRMZM2G170509] or LOC100502341 [GRMZM2G077811] or LOC100278796 [GRMZM2G003720] or LOC100502341 [GRMZM2G077811] or LOC103647590 [GRMZM5G860226] or LOC100502341 [GRMZM2G077811] or LOC103647590 [GRMZM5G808017] or LOC100502341 [GRMZM2G077811] or LOC103649312 [GRMZM5G805030] or LOC100502341 [GRMZM2G077811] or LOC103644824 [GRMZM2G157824] or LOC100502341 [GRMZM2G077811] or LOC100283760 [GRMZM2G108135] or LOC103646099 [GRMZM2G170509] or LOC100278796 [GRMZM2G003720] or LOC103646099 [GRMZM2G170509] or LOC103647590 [GRMZM5G860226] or LOC103646099 [GRMZM2G170509] or LOC103647590 [GRMZM5G808017] or LOC103646099 [GRMZM2G170509] or LOC103649312 [GRMZM5G805030] or LOC103646099 [GRMZM2G170509] or LOC103644824 [GRMZM2G157824] or LOC103646099 [GRMZM2G170509] or LOC100283760 [GRMZM2G108135] or LOC100278796 [GRMZM2G003720] or LOC103647590 [GRMZM5G860226] or LOC100278796 [GRMZM2G003720] or LOC103647590 [GRMZM5G808017] or LOC100278796 [GRMZM2G003720] or LOC103649312 [GRMZM5G805030] or LOC100278796 [GRMZM2G003720] or LOC103644824 [GRMZM2G157824] or LOC100278796 [GRMZM2G003720] or LOC100283760 [GRMZM2G108135] or LOC103647590 [GRMZM5G860226] or LOC103647590 [GRMZM5G808017] or LOC103647590 [GRMZM5G860226] or LOC103649312 [GRMZM5G805030] or LOC103647590 [GRMZM5G860226] or LOC103644824 [GRMZM2G157824] or LOC103647590 [GRMZM5G860226] or LOC100283760 [GRMZM2G108135] or LOC103647590 [GRMZM5G808017] or LOC103649312 [GRMZM5G805030] or LOC103647590 [GRMZM5G808017] or LOC103644824 [GRMZM2G157824] or LOC103647590 [GRMZM5G808017] or LOC100283760 [GRMZM2G108135] or LOC103649312 [GRMZM5G805030] or LOC103644824 [GRMZM2G157824] or LOC103649312 [GRMZM5G805030] or LOC100283760 [GRMZM2G108135] or LOC103644824 [GRMZM2G157824] or LOC100283760 [GRMZM2G108135] | -
Palmitoyl-CoA hydrolase | H2O + C16:0-Fa_CoA ⇌ CoA + C16:0-Ffa |  Mesophyll plastid | - | LOC100191529 [GRMZM2G109062] or LOC100277871 [GRMZM2G109142] or LOC100191529 [GRMZM2G109062] or LOC100286193 [GRMZM2G009888] or LOC100191529 [GRMZM2G109062] or LOC100273486 [GRMZM2G344476] or LOC100191529 [GRMZM2G109062] or LOC103635012 [GRMZM2G069295] or LOC100191529 [GRMZM2G109062] or GRMZM2G049565 or LOC100191529 [GRMZM2G109062] or LOC100383169 [GRMZM5G861357] or LOC100191529 [GRMZM2G109062] or LOC103627510 [GRMZM2G004752] or LOC100191529 [GRMZM2G109062] or LOC103627511 [GRMZM2G306566] or LOC100191529 [GRMZM2G109062] or LOC100502341 [GRMZM2G077811] or LOC100191529 [GRMZM2G109062] or LOC103646099 [GRMZM2G170509] or LOC100191529 [GRMZM2G109062] or LOC100278796 [GRMZM2G003720] or LOC100191529 [GRMZM2G109062] or LOC103647590 [GRMZM5G860226] or LOC100191529 [GRMZM2G109062] or LOC103647590 [GRMZM5G808017] or LOC100191529 [GRMZM2G109062] or LOC103649312 [GRMZM5G805030] or LOC100191529 [GRMZM2G109062] or LOC103644824 [GRMZM2G157824] or LOC100191529 [GRMZM2G109062] or LOC100283760 [GRMZM2G108135] or LOC100277871 [GRMZM2G109142] or LOC100286193 [GRMZM2G009888] or LOC100277871 [GRMZM2G109142] or LOC100273486 [GRMZM2G344476] or LOC100277871 [GRMZM2G109142] or LOC103635012 [GRMZM2G069295] or LOC100277871 [GRMZM2G109142] or GRMZM2G049565 or LOC100277871 [GRMZM2G109142] or LOC100383169 [GRMZM5G861357] or LOC100277871 [GRMZM2G109142] or LOC103627510 [GRMZM2G004752] or LOC100277871 [GRMZM2G109142] or LOC103627511 [GRMZM2G306566] or LOC100277871 [GRMZM2G109142] or LOC100502341 [GRMZM2G077811] or LOC100277871 [GRMZM2G109142] or LOC103646099 [GRMZM2G170509] or LOC100277871 [GRMZM2G109142] or LOC100278796 [GRMZM2G003720] or LOC100277871 [GRMZM2G109142] or LOC103647590 [GRMZM5G860226] or LOC100277871 [GRMZM2G109142] or LOC103647590 [GRMZM5G808017] or LOC100277871 [GRMZM2G109142] or LOC103649312 [GRMZM5G805030] or LOC100277871 [GRMZM2G109142] or LOC103644824 [GRMZM2G157824] or LOC100277871 [GRMZM2G109142] or LOC100283760 [GRMZM2G108135] or LOC100286193 [GRMZM2G009888] or LOC100273486 [GRMZM2G344476] or LOC100286193 [GRMZM2G009888] or LOC103635012 [GRMZM2G069295] or LOC100286193 [GRMZM2G009888] or GRMZM2G049565 or LOC100286193 [GRMZM2G009888] or LOC100383169 [GRMZM5G861357] or LOC100286193 [GRMZM2G009888] or LOC103627510 [GRMZM2G004752] or LOC100286193 [GRMZM2G009888] or LOC103627511 [GRMZM2G306566] or LOC100286193 [GRMZM2G009888] or LOC100502341 [GRMZM2G077811] or LOC100286193 [GRMZM2G009888] or LOC103646099 [GRMZM2G170509] or LOC100286193 [GRMZM2G009888] or LOC100278796 [GRMZM2G003720] or LOC100286193 [GRMZM2G009888] or LOC103647590 [GRMZM5G860226] or LOC100286193 [GRMZM2G009888] or LOC103647590 [GRMZM5G808017] or LOC100286193 [GRMZM2G009888] or LOC103649312 [GRMZM5G805030] or LOC100286193 [GRMZM2G009888] or LOC103644824 [GRMZM2G157824] or LOC100286193 [GRMZM2G009888] or LOC100283760 [GRMZM2G108135] or LOC100273486 [GRMZM2G344476] or LOC103635012 [GRMZM2G069295] or LOC100273486 [GRMZM2G344476] or GRMZM2G049565 or LOC100273486 [GRMZM2G344476] or LOC100383169 [GRMZM5G861357] or LOC100273486 [GRMZM2G344476] or LOC103627510 [GRMZM2G004752] or LOC100273486 [GRMZM2G344476] or LOC103627511 [GRMZM2G306566] or LOC100273486 [GRMZM2G344476] or LOC100502341 [GRMZM2G077811] or LOC100273486 [GRMZM2G344476] or LOC103646099 [GRMZM2G170509] or LOC100273486 [GRMZM2G344476] or LOC100278796 [GRMZM2G003720] or LOC100273486 [GRMZM2G344476] or LOC103647590 [GRMZM5G860226] or LOC100273486 [GRMZM2G344476] or LOC103647590 [GRMZM5G808017] or LOC100273486 [GRMZM2G344476] or LOC103649312 [GRMZM5G805030] or LOC100273486 [GRMZM2G344476] or LOC103644824 [GRMZM2G157824] or LOC100273486 [GRMZM2G344476] or LOC100283760 [GRMZM2G108135] or LOC103635012 [GRMZM2G069295] or GRMZM2G049565 or LOC103635012 [GRMZM2G069295] or LOC100383169 [GRMZM5G861357] or LOC103635012 [GRMZM2G069295] or LOC103627510 [GRMZM2G004752] or LOC103635012 [GRMZM2G069295] or LOC103627511 [GRMZM2G306566] or LOC103635012 [GRMZM2G069295] or LOC100502341 [GRMZM2G077811] or LOC103635012 [GRMZM2G069295] or LOC103646099 [GRMZM2G170509] or LOC103635012 [GRMZM2G069295] or LOC100278796 [GRMZM2G003720] or LOC103635012 [GRMZM2G069295] or LOC103647590 [GRMZM5G860226] or LOC103635012 [GRMZM2G069295] or LOC103647590 [GRMZM5G808017] or LOC103635012 [GRMZM2G069295] or LOC103649312 [GRMZM5G805030] or LOC103635012 [GRMZM2G069295] or LOC103644824 [GRMZM2G157824] or LOC103635012 [GRMZM2G069295] or LOC100283760 [GRMZM2G108135] or GRMZM2G049565 or LOC100383169 [GRMZM5G861357] or GRMZM2G049565 or LOC103627510 [GRMZM2G004752] or GRMZM2G049565 or LOC103627511 [GRMZM2G306566] or GRMZM2G049565 or LOC100502341 [GRMZM2G077811] or GRMZM2G049565 or LOC103646099 [GRMZM2G170509] or GRMZM2G049565 or LOC100278796 [GRMZM2G003720] or GRMZM2G049565 or LOC103647590 [GRMZM5G860226] or GRMZM2G049565 or LOC103647590 [GRMZM5G808017] or GRMZM2G049565 or LOC103649312 [GRMZM5G805030] or GRMZM2G049565 or LOC103644824 [GRMZM2G157824] or GRMZM2G049565 or LOC100283760 [GRMZM2G108135] or LOC100383169 [GRMZM5G861357] or LOC103627510 [GRMZM2G004752] or LOC100383169 [GRMZM5G861357] or LOC103627511 [GRMZM2G306566] or LOC100383169 [GRMZM5G861357] or LOC100502341 [GRMZM2G077811] or LOC100383169 [GRMZM5G861357] or LOC103646099 [GRMZM2G170509] or LOC100383169 [GRMZM5G861357] or LOC100278796 [GRMZM2G003720] or LOC100383169 [GRMZM5G861357] or LOC103647590 [GRMZM5G860226] or LOC100383169 [GRMZM5G861357] or LOC103647590 [GRMZM5G808017] or LOC100383169 [GRMZM5G861357] or LOC103649312 [GRMZM5G805030] or LOC100383169 [GRMZM5G861357] or LOC103644824 [GRMZM2G157824] or LOC100383169 [GRMZM5G861357] or LOC100283760 [GRMZM2G108135] or LOC103627510 [GRMZM2G004752] or LOC103627511 [GRMZM2G306566] or LOC103627510 [GRMZM2G004752] or LOC100502341 [GRMZM2G077811] or LOC103627510 [GRMZM2G004752] or LOC103646099 [GRMZM2G170509] or LOC103627510 [GRMZM2G004752] or LOC100278796 [GRMZM2G003720] or LOC103627510 [GRMZM2G004752] or LOC103647590 [GRMZM5G860226] or LOC103627510 [GRMZM2G004752] or LOC103647590 [GRMZM5G808017] or LOC103627510 [GRMZM2G004752] or LOC103649312 [GRMZM5G805030] or LOC103627510 [GRMZM2G004752] or LOC103644824 [GRMZM2G157824] or LOC103627510 [GRMZM2G004752] or LOC100283760 [GRMZM2G108135] or LOC103627511 [GRMZM2G306566] or LOC100502341 [GRMZM2G077811] or LOC103627511 [GRMZM2G306566] or LOC103646099 [GRMZM2G170509] or LOC103627511 [GRMZM2G306566] or LOC100278796 [GRMZM2G003720] or LOC103627511 [GRMZM2G306566] or LOC103647590 [GRMZM5G860226] or LOC103627511 [GRMZM2G306566] or LOC103647590 [GRMZM5G808017] or LOC103627511 [GRMZM2G306566] or LOC103649312 [GRMZM5G805030] or LOC103627511 [GRMZM2G306566] or LOC103644824 [GRMZM2G157824] or LOC103627511 [GRMZM2G306566] or LOC100283760 [GRMZM2G108135] or LOC100502341 [GRMZM2G077811] or LOC103646099 [GRMZM2G170509] or LOC100502341 [GRMZM2G077811] or LOC100278796 [GRMZM2G003720] or LOC100502341 [GRMZM2G077811] or LOC103647590 [GRMZM5G860226] or LOC100502341 [GRMZM2G077811] or LOC103647590 [GRMZM5G808017] or LOC100502341 [GRMZM2G077811] or LOC103649312 [GRMZM5G805030] or LOC100502341 [GRMZM2G077811] or LOC103644824 [GRMZM2G157824] or LOC100502341 [GRMZM2G077811] or LOC100283760 [GRMZM2G108135] or LOC103646099 [GRMZM2G170509] or LOC100278796 [GRMZM2G003720] or LOC103646099 [GRMZM2G170509] or LOC103647590 [GRMZM5G860226] or LOC103646099 [GRMZM2G170509] or LOC103647590 [GRMZM5G808017] or LOC103646099 [GRMZM2G170509] or LOC103649312 [GRMZM5G805030] or LOC103646099 [GRMZM2G170509] or LOC103644824 [GRMZM2G157824] or LOC103646099 [GRMZM2G170509] or LOC100283760 [GRMZM2G108135] or LOC100278796 [GRMZM2G003720] or LOC103647590 [GRMZM5G860226] or LOC100278796 [GRMZM2G003720] or LOC103647590 [GRMZM5G808017] or LOC100278796 [GRMZM2G003720] or LOC103649312 [GRMZM5G805030] or LOC100278796 [GRMZM2G003720] or LOC103644824 [GRMZM2G157824] or LOC100278796 [GRMZM2G003720] or LOC100283760 [GRMZM2G108135] or LOC103647590 [GRMZM5G860226] or LOC103647590 [GRMZM5G808017] or LOC103647590 [GRMZM5G860226] or LOC103649312 [GRMZM5G805030] or LOC103647590 [GRMZM5G860226] or LOC103644824 [GRMZM2G157824] or LOC103647590 [GRMZM5G860226] or LOC100283760 [GRMZM2G108135] or LOC103647590 [GRMZM5G808017] or LOC103649312 [GRMZM5G805030] or LOC103647590 [GRMZM5G808017] or LOC103644824 [GRMZM2G157824] or LOC103647590 [GRMZM5G808017] or LOC100283760 [GRMZM2G108135] or LOC103649312 [GRMZM5G805030] or LOC103644824 [GRMZM2G157824] or LOC103649312 [GRMZM5G805030] or LOC100283760 [GRMZM2G108135] or LOC103644824 [GRMZM2G157824] or LOC100283760 [GRMZM2G108135] | -
hexadecanoyl-CoA NADP+ trans-2-oxidoreductase|trans-Hexadec-2-enoyl-CoA reductase | NADP + C16:0-Fa_CoA → H+ + NADPH + Trans-Hexadec-2-Enoyl-CoA |  Bundle sheath mitochondria | - | ACR36399 | -
hexadecanoyl-CoA NADP+ trans-2-oxidoreductase|trans-Hexadec-2-enoyl-CoA reductase | NADP + C16:0-Fa_CoA → H+ + NADPH + Trans-Hexadec-2-Enoyl-CoA |  Bundle sheath plastid | - | ACR36399 | -
hexadecanoyl-CoA NADP+ trans-2-oxidoreductase|trans-Hexadec-2-enoyl-CoA reductase | NADP + C16:0-Fa_CoA → H+ + NADPH + Trans-Hexadec-2-Enoyl-CoA |  Bundle Sheath Peroxisome | - | ACR36399 | -
hexadecanoyl-CoA NADP+ trans-2-oxidoreductase|trans-Hexadec-2-enoyl-CoA reductase | NADP + C16:0-Fa_CoA → H+ + NADPH + Trans-Hexadec-2-Enoyl-CoA |  Mesophyll mitochondria | - | ACR36399 | -
hexadecanoyl-CoA NADP+ trans-2-oxidoreductase|trans-Hexadec-2-enoyl-CoA reductase | NADP + C16:0-Fa_CoA → H+ + NADPH + Trans-Hexadec-2-Enoyl-CoA |  Mesophyll plastid | - | ACR36399 | -
(3S)-3-hydroxyacyl-CoA NAD+ oxidoreductase | H+ + NADH + 3-Ketoacyl-CoA → NAD + (3S)-3-Hydroxyacyl-CoA |  Bundle Sheath Peroxisome | - | LOC100285945 [GRMZM2G132903] or LOC100191282 [GRMZM2G106250] or LOC100285945 [GRMZM2G132903] or LOC103628476 [GRMZM2G177404] or LOC100285945 [GRMZM2G132903] or LOC100281695 [GRMZM2G459755] or LOC100285945 [GRMZM2G132903] or LOC103654691 [GRMZM5G854613] or LOC100191282 [GRMZM2G106250] or LOC103628476 [GRMZM2G177404] or LOC100191282 [GRMZM2G106250] or LOC100281695 [GRMZM2G459755] or LOC100191282 [GRMZM2G106250] or LOC103654691 [GRMZM5G854613] or LOC103628476 [GRMZM2G177404] or LOC100281695 [GRMZM2G459755] or LOC103628476 [GRMZM2G177404] or LOC103654691 [GRMZM5G854613] or LOC100281695 [GRMZM2G459755] or LOC103654691 [GRMZM5G854613] | -
(3S)-3-Hydroxyacyl-CoA hydro-lyase | Trans-2,3-Dehydroacyl-CoA + H2O → (3S)-3-Hydroxyacyl-CoA |  Bundle Sheath Peroxisome | - | LOC100383128 [GRMZM2G181266] or LOC100285945 [GRMZM2G132903] or LOC100383128 [GRMZM2G181266] or LOC100192936 [GRMZM2G146885] or LOC100383128 [GRMZM2G181266] or LOC103630229 [GRMZM2G117357] or LOC100383128 [GRMZM2G181266] or LOC103628476 [GRMZM2G177404] or LOC100383128 [GRMZM2G181266] or LOC100281695 [GRMZM2G459755] or LOC100383128 [GRMZM2G181266] or LOC100193367 [GRMZM2G398500] or LOC100383128 [GRMZM2G181266] or LOC100284299 [GRMZM2G094655] or LOC100383128 [GRMZM2G181266] or LOC103654691 [GRMZM5G854613] or LOC100383128 [GRMZM2G181266] or GRMZM2G151087 or LOC100383128 [GRMZM2G181266] or LOC100283153 [GRMZM2G033491] or LOC100285945 [GRMZM2G132903] or LOC100192936 [GRMZM2G146885] or LOC100285945 [GRMZM2G132903] or LOC103630229 [GRMZM2G117357] or LOC100285945 [GRMZM2G132903] or LOC103628476 [GRMZM2G177404] or LOC100285945 [GRMZM2G132903] or LOC100281695 [GRMZM2G459755] or LOC100285945 [GRMZM2G132903] or LOC100193367 [GRMZM2G398500] or LOC100285945 [GRMZM2G132903] or LOC100284299 [GRMZM2G094655] or LOC100285945 [GRMZM2G132903] or LOC103654691 [GRMZM5G854613] or LOC100285945 [GRMZM2G132903] or GRMZM2G151087 or LOC100285945 [GRMZM2G132903] or LOC100283153 [GRMZM2G033491] or LOC100192936 [GRMZM2G146885] or LOC103630229 [GRMZM2G117357] or LOC100192936 [GRMZM2G146885] or LOC103628476 [GRMZM2G177404] or LOC100192936 [GRMZM2G146885] or LOC100281695 [GRMZM2G459755] or LOC100192936 [GRMZM2G146885] or LOC100193367 [GRMZM2G398500] or LOC100192936 [GRMZM2G146885] or LOC100284299 [GRMZM2G094655] or LOC100192936 [GRMZM2G146885] or LOC103654691 [GRMZM5G854613] or LOC100192936 [GRMZM2G146885] or GRMZM2G151087 or LOC100192936 [GRMZM2G146885] or LOC100283153 [GRMZM2G033491] or LOC103630229 [GRMZM2G117357] or LOC103628476 [GRMZM2G177404] or LOC103630229 [GRMZM2G117357] or LOC100281695 [GRMZM2G459755] or LOC103630229 [GRMZM2G117357] or LOC100193367 [GRMZM2G398500] or LOC103630229 [GRMZM2G117357] or LOC100284299 [GRMZM2G094655] or LOC103630229 [GRMZM2G117357] or LOC103654691 [GRMZM5G854613] or LOC103630229 [GRMZM2G117357] or GRMZM2G151087 or LOC103630229 [GRMZM2G117357] or LOC100283153 [GRMZM2G033491] or LOC103628476 [GRMZM2G177404] or LOC100281695 [GRMZM2G459755] or LOC103628476 [GRMZM2G177404] or LOC100193367 [GRMZM2G398500] or LOC103628476 [GRMZM2G177404] or LOC100284299 [GRMZM2G094655] or LOC103628476 [GRMZM2G177404] or LOC103654691 [GRMZM5G854613] or LOC103628476 [GRMZM2G177404] or GRMZM2G151087 or LOC103628476 [GRMZM2G177404] or LOC100283153 [GRMZM2G033491] or LOC100281695 [GRMZM2G459755] or LOC100193367 [GRMZM2G398500] or LOC100281695 [GRMZM2G459755] or LOC100284299 [GRMZM2G094655] or LOC100281695 [GRMZM2G459755] or LOC103654691 [GRMZM5G854613] or LOC100281695 [GRMZM2G459755] or GRMZM2G151087 or LOC100281695 [GRMZM2G459755] or LOC100283153 [GRMZM2G033491] or LOC100193367 [GRMZM2G398500] or LOC100284299 [GRMZM2G094655] or LOC100193367 [GRMZM2G398500] or LOC103654691 [GRMZM5G854613] or LOC100193367 [GRMZM2G398500] or GRMZM2G151087 or LOC100193367 [GRMZM2G398500] or LOC100283153 [GRMZM2G033491] or LOC100284299 [GRMZM2G094655] or LOC103654691 [GRMZM5G854613] or LOC100284299 [GRMZM2G094655] or GRMZM2G151087 or LOC100284299 [GRMZM2G094655] or LOC100283153 [GRMZM2G033491] or LOC103654691 [GRMZM5G854613] or GRMZM2G151087 or LOC103654691 [GRMZM5G854613] or LOC100283153 [GRMZM2G033491] or GRMZM2G151087 or LOC100283153 [GRMZM2G033491] | -
Octanoyl-CoA acetyl-CoA C-acyltransferase | Acetyl-CoA + Octanoyl-CoA ⇌ CoA + 3-Oxodecanoyl-CoA |  Bundle Sheath Peroxisome | - | GRMZM2G062029 | -
(S)-hydroxydecanoyl-CoA NAD+ oxidoreductase | NAD + (S)-Hydroxydecanoyl-CoA ⇌ H+ + NADH + 3-Oxodecanoyl-CoA |  Bundle Sheath Peroxisome | - | LOC100285945 [GRMZM2G132903] | -
Lauroyl-CoA acetyl-CoA C-acyltransferase | Acetyl-CoA + Lauroyl-CoA ⇌ CoA + 3-Oxotetradecanoyl-CoA |  Bundle Sheath Peroxisome | - | GRMZM2G062029 | -
(S)-3-Hydroxytetradecanoyl-CoA NAD+ oxidoreductase | NAD + (S)-3-Hydroxytetradecanoyl-CoA ⇌ NADH + 3-Oxotetradecanoyl-CoA |  Bundle Sheath Peroxisome | - | LOC100285945 [GRMZM2G132903] | -
myristoyl-CoA acetylCoA C-myristoyltransferase | Acetyl-CoA + Tetradecanoyl-CoA → CoA + 3-Oxopalmitoyl-CoA |  Bundle sheath cytosol | - | - | -
myristoyl-CoA acetylCoA C-myristoyltransferase | Acetyl-CoA + Tetradecanoyl-CoA → CoA + 3-Oxopalmitoyl-CoA |  Bundle sheath mitochondria | - | - | -
myristoyl-CoA acetylCoA C-myristoyltransferase | Acetyl-CoA + Tetradecanoyl-CoA → CoA + 3-Oxopalmitoyl-CoA |  Bundle sheath plastid | - | - | -
myristoyl-CoA acetylCoA C-myristoyltransferase | Acetyl-CoA + Tetradecanoyl-CoA → CoA + 3-Oxopalmitoyl-CoA |  Bundle Sheath Peroxisome | - | - | -
(S)-3-Hydroxyhexadecanoyl-CoA NAD+ oxidoreductase | NAD + (S)-3-Hydroxyhexadecanoyl-CoA ⇌ H+ + NADH + 3-Oxopalmitoyl-CoA |  Bundle Sheath Peroxisome | - | LOC100285945 [GRMZM2G132903] | -
myristoyl-CoA acetylCoA C-myristoyltransferase | Acetyl-CoA + Tetradecanoyl-CoA → CoA + 3-Oxopalmitoyl-CoA |  Mesophyll cytosol | - | - | -
myristoyl-CoA acetylCoA C-myristoyltransferase | Acetyl-CoA + Tetradecanoyl-CoA → CoA + 3-Oxopalmitoyl-CoA |  Mesophyll mitochondria | - | - | -
myristoyl-CoA acetylCoA C-myristoyltransferase | Acetyl-CoA + Tetradecanoyl-CoA → CoA + 3-Oxopalmitoyl-CoA |  Mesophyll plastid | - | - | -
(S)-3-Hydroxydodecanoyl-CoA hydro-lyase | (S)-3-Hydroxydodecanoyl-CoA → H2O + 2-Trans-Dodecenoyl-CoA |  Bundle sheath cytosol | - | - | -
(S)-3-Hydroxydodecanoyl-CoA hydro-lyase | (S)-3-Hydroxydodecanoyl-CoA → H2O + 2-Trans-Dodecenoyl-CoA |  Bundle sheath mitochondria | - | - | -
(S)-3-Hydroxydodecanoyl-CoA hydro-lyase | (S)-3-Hydroxydodecanoyl-CoA → H2O + 2-Trans-Dodecenoyl-CoA |  Bundle sheath plastid | - | - | -
(S)-3-Hydroxydodecanoyl-CoA hydro-lyase | (S)-3-Hydroxydodecanoyl-CoA → H2O + 2-Trans-Dodecenoyl-CoA |  Bundle Sheath Peroxisome | - | - | -
(S)-3-Hydroxydodecanoyl-CoA hydro-lyase | (S)-3-Hydroxydodecanoyl-CoA → H2O + 2-Trans-Dodecenoyl-CoA |  Mesophyll cytosol | - | - | -
(S)-3-Hydroxydodecanoyl-CoA hydro-lyase | (S)-3-Hydroxydodecanoyl-CoA → H2O + 2-Trans-Dodecenoyl-CoA |  Mesophyll mitochondria | - | - | -
(S)-3-Hydroxydodecanoyl-CoA hydro-lyase | (S)-3-Hydroxydodecanoyl-CoA → H2O + 2-Trans-Dodecenoyl-CoA |  Mesophyll plastid | - | - | -
(S)-3-Hydroxyhexadecanoyl-CoA hydro-lyase | (S)-3-Hydroxyhexadecanoyl-CoA → H2O + Trans-Hexadec-2-Enoyl-CoA |  Bundle sheath cytosol | - | - | -
(S)-3-Hydroxyhexadecanoyl-CoA hydro-lyase | (S)-3-Hydroxyhexadecanoyl-CoA → H2O + Trans-Hexadec-2-Enoyl-CoA |  Bundle sheath mitochondria | - | - | -
(S)-3-Hydroxyhexadecanoyl-CoA hydro-lyase | (S)-3-Hydroxyhexadecanoyl-CoA → H2O + Trans-Hexadec-2-Enoyl-CoA |  Bundle sheath plastid | - | - | -
(S)-3-Hydroxyhexadecanoyl-CoA hydro-lyase | (S)-3-Hydroxyhexadecanoyl-CoA → H2O + Trans-Hexadec-2-Enoyl-CoA |  Bundle Sheath Peroxisome | - | - | -
(S)-3-Hydroxyhexadecanoyl-CoA hydro-lyase | (S)-3-Hydroxyhexadecanoyl-CoA → H2O + Trans-Hexadec-2-Enoyl-CoA |  Mesophyll cytosol | - | - | -
(S)-3-Hydroxyhexadecanoyl-CoA hydro-lyase | (S)-3-Hydroxyhexadecanoyl-CoA → H2O + Trans-Hexadec-2-Enoyl-CoA |  Mesophyll mitochondria | - | - | -
(S)-3-Hydroxyhexadecanoyl-CoA hydro-lyase | (S)-3-Hydroxyhexadecanoyl-CoA → H2O + Trans-Hexadec-2-Enoyl-CoA |  Mesophyll plastid | - | - | -
(S)-3-Hydroxytetradecanoyl-CoA hydro-lyase | (S)-3-Hydroxytetradecanoyl-CoA → H2O + Trans-Tetradec-2-Enoyl-CoA |  Bundle sheath cytosol | - | - | -
(S)-3-Hydroxytetradecanoyl-CoA hydro-lyase | (S)-3-Hydroxytetradecanoyl-CoA → H2O + Trans-Tetradec-2-Enoyl-CoA |  Bundle sheath mitochondria | - | - | -
(S)-3-Hydroxytetradecanoyl-CoA hydro-lyase | (S)-3-Hydroxytetradecanoyl-CoA → H2O + Trans-Tetradec-2-Enoyl-CoA |  Bundle sheath plastid | - | - | -
(S)-3-Hydroxytetradecanoyl-CoA hydro-lyase | (S)-3-Hydroxytetradecanoyl-CoA → H2O + Trans-Tetradec-2-Enoyl-CoA |  Bundle Sheath Peroxisome | - | - | -
(S)-3-Hydroxytetradecanoyl-CoA hydro-lyase | (S)-3-Hydroxytetradecanoyl-CoA → H2O + Trans-Tetradec-2-Enoyl-CoA |  Mesophyll cytosol | - | - | -
(S)-3-Hydroxytetradecanoyl-CoA hydro-lyase | (S)-3-Hydroxytetradecanoyl-CoA → H2O + Trans-Tetradec-2-Enoyl-CoA |  Mesophyll mitochondria | - | - | -
(S)-3-Hydroxytetradecanoyl-CoA hydro-lyase | (S)-3-Hydroxytetradecanoyl-CoA → H2O + Trans-Tetradec-2-Enoyl-CoA |  Mesophyll plastid | - | - | -
(S)-3-hydroxydodecanoyl-CoA NAD+ oxidoreductase | NAD + (S)-3-Hydroxydodecanoyl-CoA ⇌ H+ + NADH + 3-Oxododecanoyl-CoA |  Bundle Sheath Peroxisome | - | LOC100285945 [GRMZM2G132903] | -
Decanoyl-CoA acetyl-CoA C-acyltransferase | Acetyl-CoA + Decanoyl-CoA ⇌ CoA + 3-Oxododecanoyl-CoA |  Bundle Sheath Peroxisome | - | GRMZM2G062029 | -
(S)-Hydroxydecanoyl-CoA hydro-lyase | (S)-Hydroxydecanoyl-CoA → H2O + Trans-Dec-2-Enoyl-CoA |  Bundle sheath cytosol | - | - | -
(S)-Hydroxydecanoyl-CoA hydro-lyase | (S)-Hydroxydecanoyl-CoA → H2O + Trans-Dec-2-Enoyl-CoA |  Bundle sheath mitochondria | - | - | -
(S)-Hydroxydecanoyl-CoA hydro-lyase | (S)-Hydroxydecanoyl-CoA → H2O + Trans-Dec-2-Enoyl-CoA |  Bundle sheath plastid | - | - | -
(S)-Hydroxydecanoyl-CoA hydro-lyase | (S)-Hydroxydecanoyl-CoA → H2O + Trans-Dec-2-Enoyl-CoA |  Bundle Sheath Peroxisome | - | - | -
(S)-Hydroxydecanoyl-CoA hydro-lyase | (S)-Hydroxydecanoyl-CoA → H2O + Trans-Dec-2-Enoyl-CoA |  Mesophyll cytosol | - | - | -
(S)-Hydroxydecanoyl-CoA hydro-lyase | (S)-Hydroxydecanoyl-CoA → H2O + Trans-Dec-2-Enoyl-CoA |  Mesophyll mitochondria | - | - | -
(S)-Hydroxydecanoyl-CoA hydro-lyase | (S)-Hydroxydecanoyl-CoA → H2O + Trans-Dec-2-Enoyl-CoA |  Mesophyll plastid | - | - | -
(S)-hydroxyoctanoyl-CoA NAD+ oxidoreductase | NAD + (S)-3-Hydroxyoctanoyl-CoA ⇌ H+ + NADH + 3-Oxooctanoyl-CoA |  Bundle Sheath Peroxisome | - | LOC100285945 [GRMZM2G132903] | -
Hexanoyl-CoA acetyl-CoA C-acyltransferase | Acetyl-CoA + Hexanoyl-CoA ⇌ CoA + 3-Oxooctanoyl-CoA |  Bundle Sheath Peroxisome | - | GRMZM2G062029 | -
(S)-Hydroxyoctanoyl-CoA hydro-lyase | (S)-3-Hydroxyoctanoyl-CoA → H2O + Trans-Oct-2-Enoyl-CoA |  Bundle sheath cytosol | - | - | -
(S)-Hydroxyoctanoyl-CoA hydro-lyase | (S)-3-Hydroxyoctanoyl-CoA → H2O + Trans-Oct-2-Enoyl-CoA |  Bundle sheath mitochondria | - | - | -
(S)-Hydroxyoctanoyl-CoA hydro-lyase | (S)-3-Hydroxyoctanoyl-CoA → H2O + Trans-Oct-2-Enoyl-CoA |  Bundle sheath plastid | - | - | -
(S)-Hydroxyoctanoyl-CoA hydro-lyase | (S)-3-Hydroxyoctanoyl-CoA → H2O + Trans-Oct-2-Enoyl-CoA |  Bundle Sheath Peroxisome | - | - | -
(S)-Hydroxyoctanoyl-CoA hydro-lyase | (S)-3-Hydroxyoctanoyl-CoA → H2O + Trans-Oct-2-Enoyl-CoA |  Mesophyll cytosol | - | - | -
(S)-Hydroxyoctanoyl-CoA hydro-lyase | (S)-3-Hydroxyoctanoyl-CoA → H2O + Trans-Oct-2-Enoyl-CoA |  Mesophyll mitochondria | - | - | -
(S)-Hydroxyoctanoyl-CoA hydro-lyase | (S)-3-Hydroxyoctanoyl-CoA → H2O + Trans-Oct-2-Enoyl-CoA |  Mesophyll plastid | - | - | -
(S)-Hydroxyhexanoyl-CoA hydro-lyase | (S)-Hydroxyhexanoyl-CoA → H2O + Trans-Hex-2-Enoyl-CoA |  Bundle sheath cytosol | - | - | -
(S)-Hydroxyhexanoyl-CoA hydro-lyase | (S)-Hydroxyhexanoyl-CoA → H2O + Trans-Hex-2-Enoyl-CoA |  Bundle sheath mitochondria | - | - | -
(S)-Hydroxyhexanoyl-CoA hydro-lyase | (S)-Hydroxyhexanoyl-CoA → H2O + Trans-Hex-2-Enoyl-CoA |  Bundle sheath plastid | - | - | -
(S)-Hydroxyhexanoyl-CoA hydro-lyase | (S)-Hydroxyhexanoyl-CoA → H2O + Trans-Hex-2-Enoyl-CoA |  Bundle Sheath Peroxisome | - | - | -
(S)-Hydroxyhexanoyl-CoA hydro-lyase | (S)-Hydroxyhexanoyl-CoA → H2O + Trans-Hex-2-Enoyl-CoA |  Mesophyll cytosol | - | - | -
(S)-Hydroxyhexanoyl-CoA hydro-lyase | (S)-Hydroxyhexanoyl-CoA → H2O + Trans-Hex-2-Enoyl-CoA |  Mesophyll mitochondria | - | - | -
(S)-Hydroxyhexanoyl-CoA hydro-lyase | (S)-Hydroxyhexanoyl-CoA → H2O + Trans-Hex-2-Enoyl-CoA |  Mesophyll plastid | - | - | -

Genes: GRMZM2G062029, LOC101202696, LOC100191529, LOC100277871, LOC100286193, LOC100273486, LOC103635012, GRMZM2G049565, LOC100383169, LOC103627510, LOC103627511, LOC100502341, LOC103646099, LOC100278796, LOC103647590, LOC103649312, LOC103644824, LOC100283760, ACR36399, LOC100285945, LOC100191282, LOC103628476, LOC100281695, LOC103654691, LOC100383128, LOC100192936, LOC103630229, LOC100193367, LOC100284299, GRMZM2G151087, LOC100283153